Model Exported from COBRA Toolbox (emilpaulitz/PCM): Water-water cycle (part 22 of 57)
Organism: an organism or community that the file does not name
1323 reactions and 61 genes.

502. photosystem II, EC 1.10.3.9
   2 H2O, water [chloroplast] + 4 H+, proton [chloroplast] + 4 Photon [chloroplast] + 2 Plastoquinone-9 [chloroplast] + 0.00847227 prot_G00279 [chloroplast] + 0.0043989 prot_G00287 [chloroplast] + 0.00585607 prot_G00307 [chloroplast] + 0.00411388 prot_G00566 [chloroplast] + 0.00354605 prot_G00567 [chloroplast] + 0.00863284 prot_G00585 [chloroplast] + 0.00334461 prot_G00915 [chloroplast] + 0.00747528 prot_G01159 [chloroplast] + 0.0106272 prot_G01304 [chloroplast] + 0.0170967 prot_G01604 [chloroplast] + 0.00340117 prot_G01626 [chloroplast] + 0.0118793 prot_G01703 [chloroplast] + 0.0266649 prot_G01705 [chloroplast] + 0.0114665 prot_G01724 [chloroplast] + 0.00342562 prot_P56779 [chloroplast] + 0.00150243 prot_P56781 [chloroplast] + 0.0025454 prot_P56782 [chloroplast] + 0.00239724 prot_P56790 [chloroplast] + 0.00163125 prot_P60129 [chloroplast] + 0.00139477 prot_P61839 [chloroplast] + 0.00161446 prot_P62095 [chloroplast] + 0.00152104 prot_P62100 [chloroplast] + 0.00138054 prot_P62109 [chloroplast] + 0.00172321 prot_P62113 [chloroplast] → O2, oxygen [chloroplast] + 4 H+, proton [thylakoidLumen] + 2 Plastoquinol-9 [chloroplast]
   Genes: ATTaz_0_CG10110 and ATTaz_0_CG10310 and ATTaz_0_CG10360 and ATTaz_0_CG10710 and ATTaz_0_CG10850 and ATTaz_0_1G42060 and ATTaz_0_1G59500 and ATTaz_0_1G70150 and ATTaz_0_2G13910 and ATTaz_0_2G29660 and ATTaz_0_2G29860 and ATTaz_0_3G30370 and ATTaz_0_4G14310 and ATTaz_0_5G64940 and AtCg00070 and AtCg00080 and AtCg00220 and AtCg00300 and AtCg00550 and AtCg00560 and AtCg00570 and AtCg00580 and AtCg00690 and AtCg00700

503. photosystem II, EC 1.10.3.9
   2 H2O, water [chloroplast] + 4 H+, proton [chloroplast] + 4 Photon [chloroplast] + 2 Plastoquinone-9 [chloroplast] + 0.00847227 prot_G00279 [chloroplast] + 0.0043989 prot_G00287 [chloroplast] + 0.00585607 prot_G00307 [chloroplast] + 0.00411388 prot_G00566 [chloroplast] + 0.00354605 prot_G00567 [chloroplast] + 0.00863284 prot_G00585 [chloroplast] + 0.00334461 prot_G00915 [chloroplast] + 0.00747528 prot_G01159 [chloroplast] + 0.0106272 prot_G01304 [chloroplast] + 0.0170967 prot_G01589 [chloroplast] + 0.00340117 prot_G01676 [chloroplast] + 0.0118793 prot_G01703 [chloroplast] + 0.0266649 prot_G01705 [chloroplast] + 0.0114665 prot_G01724 [chloroplast] + 0.00342562 prot_P56779 [chloroplast] + 0.00150243 prot_P56781 [chloroplast] + 0.0025454 prot_P56782 [chloroplast] + 0.00239724 prot_P56790 [chloroplast] + 0.00163125 prot_P60129 [chloroplast] + 0.00139477 prot_P61839 [chloroplast] + 0.00161446 prot_P62095 [chloroplast] + 0.00152104 prot_P62100 [chloroplast] + 0.00138054 prot_P62109 [chloroplast] + 0.00172321 prot_P62113 [chloroplast] → O2, oxygen [chloroplast] + 4 H+, proton [thylakoidLumen] + 2 Plastoquinol-9 [chloroplast]
   Genes: ATTaz_0_CG10110 and ATTaz_0_CG10310 and ATTaz_0_CG10360 and ATTaz_0_CG10700 and ATTaz_0_CG10860 and ATTaz_0_1G42060 and ATTaz_0_1G59500 and ATTaz_0_1G70150 and ATTaz_0_2G13910 and ATTaz_0_2G29660 and ATTaz_0_2G29860 and ATTaz_0_3G30370 and ATTaz_0_4G14310 and ATTaz_0_5G64940 and AtCg00070 and AtCg00080 and AtCg00220 and AtCg00300 and AtCg00550 and AtCg00560 and AtCg00570 and AtCg00580 and AtCg00690 and AtCg00700

504. photosystem II, EC 1.10.3.9
   2 H2O, water [chloroplast] + 4 H+, proton [chloroplast] + 4 Photon [chloroplast] + 2 Plastoquinone-9 [chloroplast] + 0.00847227 prot_G00279 [chloroplast] + 0.0043989 prot_G00287 [chloroplast] + 0.00585607 prot_G00307 [chloroplast] + 0.00411388 prot_G00566 [chloroplast] + 0.00354605 prot_G00567 [chloroplast] + 0.00863284 prot_G00585 [chloroplast] + 0.00334461 prot_G00915 [chloroplast] + 0.00747528 prot_G01159 [chloroplast] + 0.0106272 prot_G01304 [chloroplast] + 0.00340117 prot_G01624 [chloroplast] + 0.0118793 prot_G01703 [chloroplast] + 0.0266649 prot_G01705 [chloroplast] + 0.0170967 prot_G01706 [chloroplast] + 0.0114665 prot_G01724 [chloroplast] + 0.00342562 prot_P56779 [chloroplast] + 0.00150243 prot_P56781 [chloroplast] + 0.0025454 prot_P56782 [chloroplast] + 0.00239724 prot_P56790 [chloroplast] + 0.00163125 prot_P60129 [chloroplast] + 0.00139477 prot_P61839 [chloroplast] + 0.00161446 prot_P62095 [chloroplast] + 0.00152104 prot_P62100 [chloroplast] + 0.00138054 prot_P62109 [chloroplast] + 0.00172321 prot_P62113 [chloroplast] → O2, oxygen [chloroplast] + 4 H+, proton [thylakoidLumen] + 2 Plastoquinol-9 [chloroplast]
   Genes: ATTaz_0_CG10110 and ATTaz_0_CG10310 and ATTaz_0_CG10360 and ATTaz_0_CG10570 and ATTaz_0_CG10990 and ATTaz_0_1G42060 and ATTaz_0_1G59500 and ATTaz_0_1G70150 and ATTaz_0_2G13910 and ATTaz_0_2G29660 and ATTaz_0_2G29860 and ATTaz_0_3G30370 and ATTaz_0_4G14310 and ATTaz_0_5G64940 and AtCg00070 and AtCg00080 and AtCg00220 and AtCg00300 and AtCg00550 and AtCg00560 and AtCg00570 and AtCg00580 and AtCg00690 and AtCg00700

505. photosystem II, EC 1.10.3.9
   2 H2O, water [chloroplast] + 4 H+, proton [chloroplast] + 4 Photon [chloroplast] + 2 Plastoquinone-9 [chloroplast] + 0.00847227 prot_G00279 [chloroplast] + 0.0043989 prot_G00287 [chloroplast] + 0.00585607 prot_G00307 [chloroplast] + 0.00411388 prot_G00566 [chloroplast] + 0.00354605 prot_G00567 [chloroplast] + 0.00863284 prot_G00585 [chloroplast] + 0.00334461 prot_G00915 [chloroplast] + 0.00721216 prot_G01119 [chloroplast] + 0.0106272 prot_G01304 [chloroplast] + 0.0170967 prot_G01597 [chloroplast] + 0.0118793 prot_G01643 [chloroplast] + 0.00884852 prot_G01678 [chloroplast] + 0.00340117 prot_G01683 [chloroplast] + 0.0266649 prot_G01705 [chloroplast] + 0.00342562 prot_P56779 [chloroplast] + 0.00150243 prot_P56781 [chloroplast] + 0.0025454 prot_P56782 [chloroplast] + 0.00239724 prot_P56790 [chloroplast] + 0.00163125 prot_P60129 [chloroplast] + 0.00139477 prot_P61839 [chloroplast] + 0.00161446 prot_P62095 [chloroplast] + 0.00152104 prot_P62100 [chloroplast] + 0.00138054 prot_P62109 [chloroplast] + 0.00172321 prot_P62113 [chloroplast] → O2, oxygen [chloroplast] + 4 H+, proton [thylakoidLumen] + 2 Plastoquinol-9 [chloroplast]
   Genes: ATTaz_0_CG10250 and ATTaz_0_CG10360 and ATTaz_0_CG10560 and ATTaz_0_CG11000 and ATTaz_0_CG11200 and ATTaz_0_1G42060 and ATTaz_0_1G59500 and ATTaz_0_1G70150 and ATTaz_0_2G13910 and ATTaz_0_2G29660 and ATTaz_0_2G29860 and ATTaz_0_3G30370 and ATTaz_0_4G28460 and ATTaz_0_5G64940 and AtCg00070 and AtCg00080 and AtCg00220 and AtCg00300 and AtCg00550 and AtCg00560 and AtCg00570 and AtCg00580 and AtCg00690 and AtCg00700

506. photosystem II, EC 1.10.3.9
   2 H2O, water [chloroplast] + 4 H+, proton [chloroplast] + 4 Photon [chloroplast] + 2 Plastoquinone-9 [chloroplast] + 0.00847227 prot_G00279 [chloroplast] + 0.0043989 prot_G00287 [chloroplast] + 0.00585607 prot_G00307 [chloroplast] + 0.00411388 prot_G00566 [chloroplast] + 0.00354605 prot_G00567 [chloroplast] + 0.00863284 prot_G00585 [chloroplast] + 0.00334461 prot_G00915 [chloroplast] + 0.00747528 prot_G01159 [chloroplast] + 0.0106272 prot_G01304 [chloroplast] + 0.0170967 prot_G01597 [chloroplast] + 0.00340117 prot_G01683 [chloroplast] + 0.0118793 prot_G01703 [chloroplast] + 0.0266649 prot_G01705 [chloroplast] + 0.0114665 prot_G01724 [chloroplast] + 0.00342562 prot_P56779 [chloroplast] + 0.00150243 prot_P56781 [chloroplast] + 0.0025454 prot_P56782 [chloroplast] + 0.00239724 prot_P56790 [chloroplast] + 0.00163125 prot_P60129 [chloroplast] + 0.00139477 prot_P61839 [chloroplast] + 0.00161446 prot_P62095 [chloroplast] + 0.00152104 prot_P62100 [chloroplast] + 0.00138054 prot_P62109 [chloroplast] + 0.00172321 prot_P62113 [chloroplast] → O2, oxygen [chloroplast] + 4 H+, proton [thylakoidLumen] + 2 Plastoquinol-9 [chloroplast]
   Genes: ATTaz_0_CG10110 and ATTaz_0_CG10310 and ATTaz_0_CG10360 and ATTaz_0_CG10560 and ATTaz_0_CG11000 and ATTaz_0_1G42060 and ATTaz_0_1G59500 and ATTaz_0_1G70150 and ATTaz_0_2G13910 and ATTaz_0_2G29660 and ATTaz_0_2G29860 and ATTaz_0_3G30370 and ATTaz_0_4G14310 and ATTaz_0_5G64940 and AtCg00070 and AtCg00080 and AtCg00220 and AtCg00300 and AtCg00550 and AtCg00560 and AtCg00570 and AtCg00580 and AtCg00690 and AtCg00700

507. photosystem II, EC 1.10.3.9
   2 H2O, water [chloroplast] + 4 H+, proton [chloroplast] + 4 Photon [chloroplast] + 2 Plastoquinone-9 [chloroplast] + 0.00847227 prot_G00279 [chloroplast] + 0.0043989 prot_G00287 [chloroplast] + 0.00585607 prot_G00307 [chloroplast] + 0.00411388 prot_G00566 [chloroplast] + 0.00354605 prot_G00567 [chloroplast] + 0.00863284 prot_G00585 [chloroplast] + 0.00334461 prot_G00915 [chloroplast] + 0.00747528 prot_G01159 [chloroplast] + 0.0106272 prot_G01304 [chloroplast] + 0.00340117 prot_G01583 [chloroplast] + 0.0170967 prot_G01597 [chloroplast] + 0.0118793 prot_G01641 [chloroplast] + 0.00884852 prot_G01678 [chloroplast] + 0.0266649 prot_G01705 [chloroplast] + 0.00342562 prot_P56779 [chloroplast] + 0.00150243 prot_P56781 [chloroplast] + 0.0025454 prot_P56782 [chloroplast] + 0.00239724 prot_P56790 [chloroplast] + 0.00163125 prot_P60129 [chloroplast] + 0.00139477 prot_P61839 [chloroplast] + 0.00161446 prot_P62095 [chloroplast] + 0.00152104 prot_P62100 [chloroplast] + 0.00138054 prot_P62109 [chloroplast] + 0.00172321 prot_P62113 [chloroplast] → O2, oxygen [chloroplast] + 4 H+, proton [thylakoidLumen] + 2 Plastoquinol-9 [chloroplast]
   Genes: ATTaz_0_CG10050 and ATTaz_0_CG10250 and ATTaz_0_CG10360 and ATTaz_0_CG10560 and ATTaz_0_CG11080 and ATTaz_0_1G42060 and ATTaz_0_1G59500 and ATTaz_0_1G70150 and ATTaz_0_2G13910 and ATTaz_0_2G29660 and ATTaz_0_2G29860 and ATTaz_0_3G30370 and ATTaz_0_4G14310 and ATTaz_0_5G64940 and AtCg00070 and AtCg00080 and AtCg00220 and AtCg00300 and AtCg00550 and AtCg00560 and AtCg00570 and AtCg00580 and AtCg00690 and AtCg00700

508. photosystem II, EC 1.10.3.9
   2 H2O, water [chloroplast] + 4 H+, proton [chloroplast] + 4 Photon [chloroplast] + 2 Plastoquinone-9 [chloroplast] + 0.00847227 prot_G00279 [chloroplast] + 0.0043989 prot_G00287 [chloroplast] + 0.00585607 prot_G00307 [chloroplast] + 0.00411388 prot_G00566 [chloroplast] + 0.00354605 prot_G00567 [chloroplast] + 0.00863284 prot_G00585 [chloroplast] + 0.00334461 prot_G00915 [chloroplast] + 0.00747528 prot_G01159 [chloroplast] + 0.0106272 prot_G01304 [chloroplast] + 0.0170967 prot_G01604 [chloroplast] + 0.00340117 prot_G01624 [chloroplast] + 0.011025 prot_G01648 [chloroplast] + 0.0266649 prot_G01705 [chloroplast] + 0.0114665 prot_G01724 [chloroplast] + 0.00342562 prot_P56779 [chloroplast] + 0.00150243 prot_P56781 [chloroplast] + 0.0025454 prot_P56782 [chloroplast] + 0.00239724 prot_P56790 [chloroplast] + 0.00163125 prot_P60129 [chloroplast] + 0.00139477 prot_P61839 [chloroplast] + 0.00161446 prot_P62095 [chloroplast] + 0.00152104 prot_P62100 [chloroplast] + 0.00138054 prot_P62109 [chloroplast] + 0.00172321 prot_P62113 [chloroplast] → O2, oxygen [chloroplast] + 4 H+, proton [thylakoidLumen] + 2 Plastoquinol-9 [chloroplast]
   Genes: ATTaz_0_CG10190 and ATTaz_0_CG10310 and ATTaz_0_CG10360 and ATTaz_0_CG10570 and ATTaz_0_CG10850 and ATTaz_0_1G42060 and ATTaz_0_1G59500 and ATTaz_0_1G70150 and ATTaz_0_2G13910 and ATTaz_0_2G29660 and ATTaz_0_2G29860 and ATTaz_0_3G30370 and ATTaz_0_4G14310 and ATTaz_0_5G64940 and AtCg00070 and AtCg00080 and AtCg00220 and AtCg00300 and AtCg00550 and AtCg00560 and AtCg00570 and AtCg00580 and AtCg00690 and AtCg00700

509. photosystem II, EC 1.10.3.9
   2 H2O, water [chloroplast] + 4 H+, proton [chloroplast] + 4 Photon [chloroplast] + 2 Plastoquinone-9 [chloroplast] + 0.00847227 prot_G00279 [chloroplast] + 0.0043989 prot_G00287 [chloroplast] + 0.00585607 prot_G00307 [chloroplast] + 0.00411388 prot_G00566 [chloroplast] + 0.00354605 prot_G00567 [chloroplast] + 0.00863284 prot_G00585 [chloroplast] + 0.00334461 prot_G00915 [chloroplast] + 0.00747528 prot_G01159 [chloroplast] + 0.0106272 prot_G01304 [chloroplast] + 0.0170967 prot_G01597 [chloroplast] + 0.011025 prot_G01648 [chloroplast] + 0.00340117 prot_G01676 [chloroplast] + 0.0266649 prot_G01705 [chloroplast] + 0.0114665 prot_G01724 [chloroplast] + 0.00342562 prot_P56779 [chloroplast] + 0.00150243 prot_P56781 [chloroplast] + 0.0025454 prot_P56782 [chloroplast] + 0.00239724 prot_P56790 [chloroplast] + 0.00163125 prot_P60129 [chloroplast] + 0.00139477 prot_P61839 [chloroplast] + 0.00161446 prot_P62095 [chloroplast] + 0.00152104 prot_P62100 [chloroplast] + 0.00138054 prot_P62109 [chloroplast] + 0.00172321 prot_P62113 [chloroplast] → O2, oxygen [chloroplast] + 4 H+, proton [thylakoidLumen] + 2 Plastoquinol-9 [chloroplast]
   Genes: ATTaz_0_CG10190 and ATTaz_0_CG10310 and ATTaz_0_CG10360 and ATTaz_0_CG10560 and ATTaz_0_CG10860 and ATTaz_0_1G42060 and ATTaz_0_1G59500 and ATTaz_0_1G70150 and ATTaz_0_2G13910 and ATTaz_0_2G29660 and ATTaz_0_2G29860 and ATTaz_0_3G30370 and ATTaz_0_4G14310 and ATTaz_0_5G64940 and AtCg00070 and AtCg00080 and AtCg00220 and AtCg00300 and AtCg00550 and AtCg00560 and AtCg00570 and AtCg00580 and AtCg00690 and AtCg00700

510. photosystem II, EC 1.10.3.9
   2 H2O, water [chloroplast] + 4 H+, proton [chloroplast] + 4 Photon [chloroplast] + 2 Plastoquinone-9 [chloroplast] + 0.00847227 prot_G00279 [chloroplast] + 0.0043989 prot_G00287 [chloroplast] + 0.00585607 prot_G00307 [chloroplast] + 0.00411388 prot_G00566 [chloroplast] + 0.00354605 prot_G00567 [chloroplast] + 0.00863284 prot_G00585 [chloroplast] + 0.00334461 prot_G00915 [chloroplast] + 0.00747528 prot_G01159 [chloroplast] + 0.0106272 prot_G01304 [chloroplast] + 0.0170967 prot_G01604 [chloroplast] + 0.00340117 prot_G01626 [chloroplast] + 0.00884852 prot_G01678 [chloroplast] + 0.0118793 prot_G01703 [chloroplast] + 0.0266649 prot_G01705 [chloroplast] + 0.00342562 prot_P56779 [chloroplast] + 0.00150243 prot_P56781 [chloroplast] + 0.0025454 prot_P56782 [chloroplast] + 0.00239724 prot_P56790 [chloroplast] + 0.00163125 prot_P60129 [chloroplast] + 0.00139477 prot_P61839 [chloroplast] + 0.00161446 prot_P62095 [chloroplast] + 0.00152104 prot_P62100 [chloroplast] + 0.00138054 prot_P62109 [chloroplast] + 0.00172321 prot_P62113 [chloroplast] → O2, oxygen [chloroplast] + 4 H+, proton [thylakoidLumen] + 2 Plastoquinol-9 [chloroplast]
   Genes: ATTaz_0_CG10110 and ATTaz_0_CG10250 and ATTaz_0_CG10360 and ATTaz_0_CG10710 and ATTaz_0_CG10850 and ATTaz_0_1G42060 and ATTaz_0_1G59500 and ATTaz_0_1G70150 and ATTaz_0_2G13910 and ATTaz_0_2G29660 and ATTaz_0_2G29860 and ATTaz_0_3G30370 and ATTaz_0_4G14310 and ATTaz_0_5G64940 and AtCg00070 and AtCg00080 and AtCg00220 and AtCg00300 and AtCg00550 and AtCg00560 and AtCg00570 and AtCg00580 and AtCg00690 and AtCg00700

511. photosystem II, EC 1.10.3.9
   2 H2O, water [chloroplast] + 4 H+, proton [chloroplast] + 4 Photon [chloroplast] + 2 Plastoquinone-9 [chloroplast] + 0.00847227 prot_G00279 [chloroplast] + 0.0043989 prot_G00287 [chloroplast] + 0.00585607 prot_G00307 [chloroplast] + 0.00411388 prot_G00566 [chloroplast] + 0.00354605 prot_G00567 [chloroplast] + 0.00863284 prot_G00585 [chloroplast] + 0.00334461 prot_G00915 [chloroplast] + 0.00747528 prot_G01159 [chloroplast] + 0.0106272 prot_G01304 [chloroplast] + 0.0170967 prot_G01589 [chloroplast] + 0.00340117 prot_G01676 [chloroplast] + 0.00884852 prot_G01678 [chloroplast] + 0.0118793 prot_G01703 [chloroplast] + 0.0266649 prot_G01705 [chloroplast] + 0.00342562 prot_P56779 [chloroplast] + 0.00150243 prot_P56781 [chloroplast] + 0.0025454 prot_P56782 [chloroplast] + 0.00239724 prot_P56790 [chloroplast] + 0.00163125 prot_P60129 [chloroplast] + 0.00139477 prot_P61839 [chloroplast] + 0.00161446 prot_P62095 [chloroplast] + 0.00152104 prot_P62100 [chloroplast] + 0.00138054 prot_P62109 [chloroplast] + 0.00172321 prot_P62113 [chloroplast] → O2, oxygen [chloroplast] + 4 H+, proton [thylakoidLumen] + 2 Plastoquinol-9 [chloroplast]
   Genes: ATTaz_0_CG10110 and ATTaz_0_CG10250 and ATTaz_0_CG10360 and ATTaz_0_CG10700 and ATTaz_0_CG10860 and ATTaz_0_1G42060 and ATTaz_0_1G59500 and ATTaz_0_1G70150 and ATTaz_0_2G13910 and ATTaz_0_2G29660 and ATTaz_0_2G29860 and ATTaz_0_3G30370 and ATTaz_0_4G14310 and ATTaz_0_5G64940 and AtCg00070 and AtCg00080 and AtCg00220 and AtCg00300 and AtCg00550 and AtCg00560 and AtCg00570 and AtCg00580 and AtCg00690 and AtCg00700

512. photosystem II, EC 1.10.3.9
   2 H2O, water [chloroplast] + 4 H+, proton [chloroplast] + 4 Photon [chloroplast] + 2 Plastoquinone-9 [chloroplast] + 0.00847227 prot_G00279 [chloroplast] + 0.0043989 prot_G00287 [chloroplast] + 0.00585607 prot_G00307 [chloroplast] + 0.00411388 prot_G00566 [chloroplast] + 0.00354605 prot_G00567 [chloroplast] + 0.00863284 prot_G00585 [chloroplast] + 0.00334461 prot_G00915 [chloroplast] + 0.00747528 prot_G01159 [chloroplast] + 0.0106272 prot_G01304 [chloroplast] + 0.00340117 prot_G01624 [chloroplast] + 0.00884852 prot_G01678 [chloroplast] + 0.0118793 prot_G01703 [chloroplast] + 0.0266649 prot_G01705 [chloroplast] + 0.0170967 prot_G01706 [chloroplast] + 0.00342562 prot_P56779 [chloroplast] + 0.00150243 prot_P56781 [chloroplast] + 0.0025454 prot_P56782 [chloroplast] + 0.00239724 prot_P56790 [chloroplast] + 0.00163125 prot_P60129 [chloroplast] + 0.00139477 prot_P61839 [chloroplast] + 0.00161446 prot_P62095 [chloroplast] + 0.00152104 prot_P62100 [chloroplast] + 0.00138054 prot_P62109 [chloroplast] + 0.00172321 prot_P62113 [chloroplast] → O2, oxygen [chloroplast] + 4 H+, proton [thylakoidLumen] + 2 Plastoquinol-9 [chloroplast]
   Genes: ATTaz_0_CG10110 and ATTaz_0_CG10250 and ATTaz_0_CG10360 and ATTaz_0_CG10570 and ATTaz_0_CG10990 and ATTaz_0_1G42060 and ATTaz_0_1G59500 and ATTaz_0_1G70150 and ATTaz_0_2G13910 and ATTaz_0_2G29660 and ATTaz_0_2G29860 and ATTaz_0_3G30370 and ATTaz_0_4G14310 and ATTaz_0_5G64940 and AtCg00070 and AtCg00080 and AtCg00220 and AtCg00300 and AtCg00550 and AtCg00560 and AtCg00570 and AtCg00580 and AtCg00690 and AtCg00700

513. photosystem II, EC 1.10.3.9
   2 H2O, water [chloroplast] + 4 H+, proton [chloroplast] + 4 Photon [chloroplast] + 2 Plastoquinone-9 [chloroplast] + 0.00847227 prot_G00279 [chloroplast] + 0.0043989 prot_G00287 [chloroplast] + 0.00585607 prot_G00307 [chloroplast] + 0.00411388 prot_G00566 [chloroplast] + 0.00354605 prot_G00567 [chloroplast] + 0.00863284 prot_G00585 [chloroplast] + 0.00334461 prot_G00915 [chloroplast] + 0.00747528 prot_G01159 [chloroplast] + 0.0106272 prot_G01304 [chloroplast] + 0.0170967 prot_G01597 [chloroplast] + 0.00884852 prot_G01678 [chloroplast] + 0.00340117 prot_G01683 [chloroplast] + 0.0118793 prot_G01703 [chloroplast] + 0.0266649 prot_G01705 [chloroplast] + 0.00342562 prot_P56779 [chloroplast] + 0.00150243 prot_P56781 [chloroplast] + 0.0025454 prot_P56782 [chloroplast] + 0.00239724 prot_P56790 [chloroplast] + 0.00163125 prot_P60129 [chloroplast] + 0.00139477 prot_P61839 [chloroplast] + 0.00161446 prot_P62095 [chloroplast] + 0.00152104 prot_P62100 [chloroplast] + 0.00138054 prot_P62109 [chloroplast] + 0.00172321 prot_P62113 [chloroplast] → O2, oxygen [chloroplast] + 4 H+, proton [thylakoidLumen] + 2 Plastoquinol-9 [chloroplast]
   Genes: ATTaz_0_CG10110 and ATTaz_0_CG10250 and ATTaz_0_CG10360 and ATTaz_0_CG10560 and ATTaz_0_CG11000 and ATTaz_0_1G42060 and ATTaz_0_1G59500 and ATTaz_0_1G70150 and ATTaz_0_2G13910 and ATTaz_0_2G29660 and ATTaz_0_2G29860 and ATTaz_0_3G30370 and ATTaz_0_4G14310 and ATTaz_0_5G64940 and AtCg00070 and AtCg00080 and AtCg00220 and AtCg00300 and AtCg00550 and AtCg00560 and AtCg00570 and AtCg00580 and AtCg00690 and AtCg00700

514. photosystem II, EC 1.10.3.9
   2 H2O, water [chloroplast] + 4 H+, proton [chloroplast] + 4 Photon [chloroplast] + 2 Plastoquinone-9 [chloroplast] + 0.00847227 prot_G00279 [chloroplast] + 0.0043989 prot_G00287 [chloroplast] + 0.00585607 prot_G00307 [chloroplast] + 0.00411388 prot_G00566 [chloroplast] + 0.00354605 prot_G00567 [chloroplast] + 0.00863284 prot_G00585 [chloroplast] + 0.00334461 prot_G00915 [chloroplast] + 0.00747528 prot_G01159 [chloroplast] + 0.0106272 prot_G01304 [chloroplast] + 0.0170967 prot_G01604 [chloroplast] + 0.00340117 prot_G01626 [chloroplast] + 0.0118793 prot_G01641 [chloroplast] + 0.0266649 prot_G01705 [chloroplast] + 0.0114665 prot_G01724 [chloroplast] + 0.00342562 prot_P56779 [chloroplast] + 0.00150243 prot_P56781 [chloroplast] + 0.0025454 prot_P56782 [chloroplast] + 0.00239724 prot_P56790 [chloroplast] + 0.00163125 prot_P60129 [chloroplast] + 0.00139477 prot_P61839 [chloroplast] + 0.00161446 prot_P62095 [chloroplast] + 0.00152104 prot_P62100 [chloroplast] + 0.00138054 prot_P62109 [chloroplast] + 0.00172321 prot_P62113 [chloroplast] → O2, oxygen [chloroplast] + 4 H+, proton [thylakoidLumen] + 2 Plastoquinol-9 [chloroplast]
   Genes: ATTaz_0_CG10050 and ATTaz_0_CG10310 and ATTaz_0_CG10360 and ATTaz_0_CG10710 and ATTaz_0_CG10850 and ATTaz_0_1G42060 and ATTaz_0_1G59500 and ATTaz_0_1G70150 and ATTaz_0_2G13910 and ATTaz_0_2G29660 and ATTaz_0_2G29860 and ATTaz_0_3G30370 and ATTaz_0_4G14310 and ATTaz_0_5G64940 and AtCg00070 and AtCg00080 and AtCg00220 and AtCg00300 and AtCg00550 and AtCg00560 and AtCg00570 and AtCg00580 and AtCg00690 and AtCg00700

515. photosystem II, EC 1.10.3.9
   2 H2O, water [chloroplast] + 4 H+, proton [chloroplast] + 4 Photon [chloroplast] + 2 Plastoquinone-9 [chloroplast] + 0.00847227 prot_G00279 [chloroplast] + 0.0043989 prot_G00287 [chloroplast] + 0.00585607 prot_G00307 [chloroplast] + 0.00411388 prot_G00566 [chloroplast] + 0.00354605 prot_G00567 [chloroplast] + 0.00863284 prot_G00585 [chloroplast] + 0.00334461 prot_G00915 [chloroplast] + 0.00747528 prot_G01159 [chloroplast] + 0.0106272 prot_G01304 [chloroplast] + 0.0170967 prot_G01589 [chloroplast] + 0.0118793 prot_G01641 [chloroplast] + 0.00340117 prot_G01676 [chloroplast] + 0.0266649 prot_G01705 [chloroplast] + 0.0114665 prot_G01724 [chloroplast] + 0.00342562 prot_P56779 [chloroplast] + 0.00150243 prot_P56781 [chloroplast] + 0.0025454 prot_P56782 [chloroplast] + 0.00239724 prot_P56790 [chloroplast] + 0.00163125 prot_P60129 [chloroplast] + 0.00139477 prot_P61839 [chloroplast] + 0.00161446 prot_P62095 [chloroplast] + 0.00152104 prot_P62100 [chloroplast] + 0.00138054 prot_P62109 [chloroplast] + 0.00172321 prot_P62113 [chloroplast] → O2, oxygen [chloroplast] + 4 H+, proton [thylakoidLumen] + 2 Plastoquinol-9 [chloroplast]
   Genes: ATTaz_0_CG10050 and ATTaz_0_CG10310 and ATTaz_0_CG10360 and ATTaz_0_CG10700 and ATTaz_0_CG10860 and ATTaz_0_1G42060 and ATTaz_0_1G59500 and ATTaz_0_1G70150 and ATTaz_0_2G13910 and ATTaz_0_2G29660 and ATTaz_0_2G29860 and ATTaz_0_3G30370 and ATTaz_0_4G14310 and ATTaz_0_5G64940 and AtCg00070 and AtCg00080 and AtCg00220 and AtCg00300 and AtCg00550 and AtCg00560 and AtCg00570 and AtCg00580 and AtCg00690 and AtCg00700

516. photosystem II, EC 1.10.3.9
   2 H2O, water [chloroplast] + 4 H+, proton [chloroplast] + 4 Photon [chloroplast] + 2 Plastoquinone-9 [chloroplast] + 0.00847227 prot_G00279 [chloroplast] + 0.0043989 prot_G00287 [chloroplast] + 0.00585607 prot_G00307 [chloroplast] + 0.00411388 prot_G00566 [chloroplast] + 0.00354605 prot_G00567 [chloroplast] + 0.00863284 prot_G00585 [chloroplast] + 0.00334461 prot_G00915 [chloroplast] + 0.00721216 prot_G01119 [chloroplast] + 0.0106272 prot_G01304 [chloroplast] + 0.0170967 prot_G01604 [chloroplast] + 0.00340117 prot_G01624 [chloroplast] + 0.0118793 prot_G01643 [chloroplast] + 0.0266649 prot_G01705 [chloroplast] + 0.0114665 prot_G01724 [chloroplast] + 0.00342562 prot_P56779 [chloroplast] + 0.00150243 prot_P56781 [chloroplast] + 0.0025454 prot_P56782 [chloroplast] + 0.00239724 prot_P56790 [chloroplast] + 0.00163125 prot_P60129 [chloroplast] + 0.00139477 prot_P61839 [chloroplast] + 0.00161446 prot_P62095 [chloroplast] + 0.00152104 prot_P62100 [chloroplast] + 0.00138054 prot_P62109 [chloroplast] + 0.00172321 prot_P62113 [chloroplast] → O2, oxygen [chloroplast] + 4 H+, proton [thylakoidLumen] + 2 Plastoquinol-9 [chloroplast]
   Genes: ATTaz_0_CG10310 and ATTaz_0_CG10360 and ATTaz_0_CG10570 and ATTaz_0_CG10850 and ATTaz_0_CG11200 and ATTaz_0_1G42060 and ATTaz_0_1G59500 and ATTaz_0_1G70150 and ATTaz_0_2G13910 and ATTaz_0_2G29660 and ATTaz_0_2G29860 and ATTaz_0_3G30370 and ATTaz_0_4G28460 and ATTaz_0_5G64940 and AtCg00070 and AtCg00080 and AtCg00220 and AtCg00300 and AtCg00550 and AtCg00560 and AtCg00570 and AtCg00580 and AtCg00690 and AtCg00700

517. photosystem II, EC 1.10.3.9
   2 H2O, water [chloroplast] + 4 H+, proton [chloroplast] + 4 Photon [chloroplast] + 2 Plastoquinone-9 [chloroplast] + 0.00847227 prot_G00279 [chloroplast] + 0.0043989 prot_G00287 [chloroplast] + 0.00585607 prot_G00307 [chloroplast] + 0.00411388 prot_G00566 [chloroplast] + 0.00354605 prot_G00567 [chloroplast] + 0.00863284 prot_G00585 [chloroplast] + 0.00334461 prot_G00915 [chloroplast] + 0.00747528 prot_G01159 [chloroplast] + 0.0106272 prot_G01304 [chloroplast] + 0.00340117 prot_G01624 [chloroplast] + 0.0118793 prot_G01641 [chloroplast] + 0.0266649 prot_G01705 [chloroplast] + 0.0170967 prot_G01706 [chloroplast] + 0.0114665 prot_G01724 [chloroplast] + 0.00342562 prot_P56779 [chloroplast] + 0.00150243 prot_P56781 [chloroplast] + 0.0025454 prot_P56782 [chloroplast] + 0.00239724 prot_P56790 [chloroplast] + 0.00163125 prot_P60129 [chloroplast] + 0.00139477 prot_P61839 [chloroplast] + 0.00161446 prot_P62095 [chloroplast] + 0.00152104 prot_P62100 [chloroplast] + 0.00138054 prot_P62109 [chloroplast] + 0.00172321 prot_P62113 [chloroplast] → O2, oxygen [chloroplast] + 4 H+, proton [thylakoidLumen] + 2 Plastoquinol-9 [chloroplast]
   Genes: ATTaz_0_CG10050 and ATTaz_0_CG10310 and ATTaz_0_CG10360 and ATTaz_0_CG10570 and ATTaz_0_CG10990 and ATTaz_0_1G42060 and ATTaz_0_1G59500 and ATTaz_0_1G70150 and ATTaz_0_2G13910 and ATTaz_0_2G29660 and ATTaz_0_2G29860 and ATTaz_0_3G30370 and ATTaz_0_4G14310 and ATTaz_0_5G64940 and AtCg00070 and AtCg00080 and AtCg00220 and AtCg00300 and AtCg00550 and AtCg00560 and AtCg00570 and AtCg00580 and AtCg00690 and AtCg00700

518. photosystem II, EC 1.10.3.9
   2 H2O, water [chloroplast] + 4 H+, proton [chloroplast] + 4 Photon [chloroplast] + 2 Plastoquinone-9 [chloroplast] + 0.00847227 prot_G00279 [chloroplast] + 0.0043989 prot_G00287 [chloroplast] + 0.00585607 prot_G00307 [chloroplast] + 0.00411388 prot_G00566 [chloroplast] + 0.00354605 prot_G00567 [chloroplast] + 0.00863284 prot_G00585 [chloroplast] + 0.00334461 prot_G00915 [chloroplast] + 0.00747528 prot_G01159 [chloroplast] + 0.0106272 prot_G01304 [chloroplast] + 0.0170967 prot_G01597 [chloroplast] + 0.0118793 prot_G01641 [chloroplast] + 0.00340117 prot_G01683 [chloroplast] + 0.0266649 prot_G01705 [chloroplast] + 0.0114665 prot_G01724 [chloroplast] + 0.00342562 prot_P56779 [chloroplast] + 0.00150243 prot_P56781 [chloroplast] + 0.0025454 prot_P56782 [chloroplast] + 0.00239724 prot_P56790 [chloroplast] + 0.00163125 prot_P60129 [chloroplast] + 0.00139477 prot_P61839 [chloroplast] + 0.00161446 prot_P62095 [chloroplast] + 0.00152104 prot_P62100 [chloroplast] + 0.00138054 prot_P62109 [chloroplast] + 0.00172321 prot_P62113 [chloroplast] → O2, oxygen [chloroplast] + 4 H+, proton [thylakoidLumen] + 2 Plastoquinol-9 [chloroplast]
   Genes: ATTaz_0_CG10050 and ATTaz_0_CG10310 and ATTaz_0_CG10360 and ATTaz_0_CG10560 and ATTaz_0_CG11000 and ATTaz_0_1G42060 and ATTaz_0_1G59500 and ATTaz_0_1G70150 and ATTaz_0_2G13910 and ATTaz_0_2G29660 and ATTaz_0_2G29860 and ATTaz_0_3G30370 and ATTaz_0_4G14310 and ATTaz_0_5G64940 and AtCg00070 and AtCg00080 and AtCg00220 and AtCg00300 and AtCg00550 and AtCg00560 and AtCg00570 and AtCg00580 and AtCg00690 and AtCg00700

519. photosystem II, EC 1.10.3.9
   2 H2O, water [chloroplast] + 4 H+, proton [chloroplast] + 4 Photon [chloroplast] + 2 Plastoquinone-9 [chloroplast] + 0.00847227 prot_G00279 [chloroplast] + 0.0043989 prot_G00287 [chloroplast] + 0.00585607 prot_G00307 [chloroplast] + 0.00411388 prot_G00566 [chloroplast] + 0.00354605 prot_G00567 [chloroplast] + 0.00863284 prot_G00585 [chloroplast] + 0.00334461 prot_G00915 [chloroplast] + 0.00747528 prot_G01159 [chloroplast] + 0.0106272 prot_G01304 [chloroplast] + 0.0170967 prot_G01589 [chloroplast] + 0.00340117 prot_G01626 [chloroplast] + 0.011025 prot_G01648 [chloroplast] + 0.0266649 prot_G01705 [chloroplast] + 0.0114665 prot_G01724 [chloroplast] + 0.00342562 prot_P56779 [chloroplast] + 0.00150243 prot_P56781 [chloroplast] + 0.0025454 prot_P56782 [chloroplast] + 0.00239724 prot_P56790 [chloroplast] + 0.00163125 prot_P60129 [chloroplast] + 0.00139477 prot_P61839 [chloroplast] + 0.00161446 prot_P62095 [chloroplast] + 0.00152104 prot_P62100 [chloroplast] + 0.00138054 prot_P62109 [chloroplast] + 0.00172321 prot_P62113 [chloroplast] → O2, oxygen [chloroplast] + 4 H+, proton [thylakoidLumen] + 2 Plastoquinol-9 [chloroplast]
   Genes: ATTaz_0_CG10190 and ATTaz_0_CG10310 and ATTaz_0_CG10360 and ATTaz_0_CG10700 and ATTaz_0_CG10710 and ATTaz_0_1G42060 and ATTaz_0_1G59500 and ATTaz_0_1G70150 and ATTaz_0_2G13910 and ATTaz_0_2G29660 and ATTaz_0_2G29860 and ATTaz_0_3G30370 and ATTaz_0_4G14310 and ATTaz_0_5G64940 and AtCg00070 and AtCg00080 and AtCg00220 and AtCg00300 and AtCg00550 and AtCg00560 and AtCg00570 and AtCg00580 and AtCg00690 and AtCg00700

520. photosystem II, EC 1.10.3.9
   2 H2O, water [chloroplast] + 4 H+, proton [chloroplast] + 4 Photon [chloroplast] + 2 Plastoquinone-9 [chloroplast] + 0.00847227 prot_G00279 [chloroplast] + 0.0043989 prot_G00287 [chloroplast] + 0.00585607 prot_G00307 [chloroplast] + 0.00411388 prot_G00566 [chloroplast] + 0.00354605 prot_G00567 [chloroplast] + 0.00863284 prot_G00585 [chloroplast] + 0.00334461 prot_G00915 [chloroplast] + 0.00747528 prot_G01159 [chloroplast] + 0.0106272 prot_G01304 [chloroplast] + 0.0170967 prot_G01604 [chloroplast] + 0.00340117 prot_G01624 [chloroplast] + 0.011025 prot_G01648 [chloroplast] + 0.00884852 prot_G01678 [chloroplast] + 0.0266649 prot_G01705 [chloroplast] + 0.00342562 prot_P56779 [chloroplast] + 0.00150243 prot_P56781 [chloroplast] + 0.0025454 prot_P56782 [chloroplast] + 0.00239724 prot_P56790 [chloroplast] + 0.00163125 prot_P60129 [chloroplast] + 0.00139477 prot_P61839 [chloroplast] + 0.00161446 prot_P62095 [chloroplast] + 0.00152104 prot_P62100 [chloroplast] + 0.00138054 prot_P62109 [chloroplast] + 0.00172321 prot_P62113 [chloroplast] → O2, oxygen [chloroplast] + 4 H+, proton [thylakoidLumen] + 2 Plastoquinol-9 [chloroplast]
   Genes: ATTaz_0_CG10190 and ATTaz_0_CG10250 and ATTaz_0_CG10360 and ATTaz_0_CG10570 and ATTaz_0_CG10850 and ATTaz_0_1G42060 and ATTaz_0_1G59500 and ATTaz_0_1G70150 and ATTaz_0_2G13910 and ATTaz_0_2G29660 and ATTaz_0_2G29860 and ATTaz_0_3G30370 and ATTaz_0_4G14310 and ATTaz_0_5G64940 and AtCg00070 and AtCg00080 and AtCg00220 and AtCg00300 and AtCg00550 and AtCg00560 and AtCg00570 and AtCg00580 and AtCg00690 and AtCg00700

521. photosystem II, EC 1.10.3.9
   2 H2O, water [chloroplast] + 4 H+, proton [chloroplast] + 4 Photon [chloroplast] + 2 Plastoquinone-9 [chloroplast] + 0.00847227 prot_G00279 [chloroplast] + 0.0043989 prot_G00287 [chloroplast] + 0.00585607 prot_G00307 [chloroplast] + 0.00411388 prot_G00566 [chloroplast] + 0.00354605 prot_G00567 [chloroplast] + 0.00863284 prot_G00585 [chloroplast] + 0.00334461 prot_G00915 [chloroplast] + 0.00747528 prot_G01159 [chloroplast] + 0.0106272 prot_G01304 [chloroplast] + 0.0170967 prot_G01597 [chloroplast] + 0.011025 prot_G01648 [chloroplast] + 0.00340117 prot_G01676 [chloroplast] + 0.00884852 prot_G01678 [chloroplast] + 0.0266649 prot_G01705 [chloroplast] + 0.00342562 prot_P56779 [chloroplast] + 0.00150243 prot_P56781 [chloroplast] + 0.0025454 prot_P56782 [chloroplast] + 0.00239724 prot_P56790 [chloroplast] + 0.00163125 prot_P60129 [chloroplast] + 0.00139477 prot_P61839 [chloroplast] + 0.00161446 prot_P62095 [chloroplast] + 0.00152104 prot_P62100 [chloroplast] + 0.00138054 prot_P62109 [chloroplast] + 0.00172321 prot_P62113 [chloroplast] → O2, oxygen [chloroplast] + 4 H+, proton [thylakoidLumen] + 2 Plastoquinol-9 [chloroplast]
   Genes: ATTaz_0_CG10190 and ATTaz_0_CG10250 and ATTaz_0_CG10360 and ATTaz_0_CG10560 and ATTaz_0_CG10860 and ATTaz_0_1G42060 and ATTaz_0_1G59500 and ATTaz_0_1G70150 and ATTaz_0_2G13910 and ATTaz_0_2G29660 and ATTaz_0_2G29860 and ATTaz_0_3G30370 and ATTaz_0_4G14310 and ATTaz_0_5G64940 and AtCg00070 and AtCg00080 and AtCg00220 and AtCg00300 and AtCg00550 and AtCg00560 and AtCg00570 and AtCg00580 and AtCg00690 and AtCg00700

522. photosystem II, EC 1.10.3.9
   2 H2O, water [chloroplast] + 4 H+, proton [chloroplast] + 4 Photon [chloroplast] + 2 Plastoquinone-9 [chloroplast] + 0.00847227 prot_G00279 [chloroplast] + 0.0043989 prot_G00287 [chloroplast] + 0.00585607 prot_G00307 [chloroplast] + 0.00411388 prot_G00566 [chloroplast] + 0.00354605 prot_G00567 [chloroplast] + 0.00863284 prot_G00585 [chloroplast] + 0.00334461 prot_G00915 [chloroplast] + 0.00747528 prot_G01159 [chloroplast] + 0.0106272 prot_G01304 [chloroplast] + 0.0170967 prot_G01604 [chloroplast] + 0.00340117 prot_G01626 [chloroplast] + 0.0118793 prot_G01641 [chloroplast] + 0.00884852 prot_G01678 [chloroplast] + 0.0266649 prot_G01705 [chloroplast] + 0.00342562 prot_P56779 [chloroplast] + 0.00150243 prot_P56781 [chloroplast] + 0.0025454 prot_P56782 [chloroplast] + 0.00239724 prot_P56790 [chloroplast] + 0.00163125 prot_P60129 [chloroplast] + 0.00139477 prot_P61839 [chloroplast] + 0.00161446 prot_P62095 [chloroplast] + 0.00152104 prot_P62100 [chloroplast] + 0.00138054 prot_P62109 [chloroplast] + 0.00172321 prot_P62113 [chloroplast] → O2, oxygen [chloroplast] + 4 H+, proton [thylakoidLumen] + 2 Plastoquinol-9 [chloroplast]
   Genes: ATTaz_0_CG10050 and ATTaz_0_CG10250 and ATTaz_0_CG10360 and ATTaz_0_CG10710 and ATTaz_0_CG10850 and ATTaz_0_1G42060 and ATTaz_0_1G59500 and ATTaz_0_1G70150 and ATTaz_0_2G13910 and ATTaz_0_2G29660 and ATTaz_0_2G29860 and ATTaz_0_3G30370 and ATTaz_0_4G14310 and ATTaz_0_5G64940 and AtCg00070 and AtCg00080 and AtCg00220 and AtCg00300 and AtCg00550 and AtCg00560 and AtCg00570 and AtCg00580 and AtCg00690 and AtCg00700

523. photosystem II, EC 1.10.3.9
   2 H2O, water [chloroplast] + 4 H+, proton [chloroplast] + 4 Photon [chloroplast] + 2 Plastoquinone-9 [chloroplast] + 0.00847227 prot_G00279 [chloroplast] + 0.0043989 prot_G00287 [chloroplast] + 0.00585607 prot_G00307 [chloroplast] + 0.00411388 prot_G00566 [chloroplast] + 0.00354605 prot_G00567 [chloroplast] + 0.00863284 prot_G00585 [chloroplast] + 0.00334461 prot_G00915 [chloroplast] + 0.00747528 prot_G01159 [chloroplast] + 0.0106272 prot_G01304 [chloroplast] + 0.0170967 prot_G01589 [chloroplast] + 0.0118793 prot_G01641 [chloroplast] + 0.00340117 prot_G01676 [chloroplast] + 0.00884852 prot_G01678 [chloroplast] + 0.0266649 prot_G01705 [chloroplast] + 0.00342562 prot_P56779 [chloroplast] + 0.00150243 prot_P56781 [chloroplast] + 0.0025454 prot_P56782 [chloroplast] + 0.00239724 prot_P56790 [chloroplast] + 0.00163125 prot_P60129 [chloroplast] + 0.00139477 prot_P61839 [chloroplast] + 0.00161446 prot_P62095 [chloroplast] + 0.00152104 prot_P62100 [chloroplast] + 0.00138054 prot_P62109 [chloroplast] + 0.00172321 prot_P62113 [chloroplast] → O2, oxygen [chloroplast] + 4 H+, proton [thylakoidLumen] + 2 Plastoquinol-9 [chloroplast]
   Genes: ATTaz_0_CG10050 and ATTaz_0_CG10250 and ATTaz_0_CG10360 and ATTaz_0_CG10700 and ATTaz_0_CG10860 and ATTaz_0_1G42060 and ATTaz_0_1G59500 and ATTaz_0_1G70150 and ATTaz_0_2G13910 and ATTaz_0_2G29660 and ATTaz_0_2G29860 and ATTaz_0_3G30370 and ATTaz_0_4G14310 and ATTaz_0_5G64940 and AtCg00070 and AtCg00080 and AtCg00220 and AtCg00300 and AtCg00550 and AtCg00560 and AtCg00570 and AtCg00580 and AtCg00690 and AtCg00700

524. photosystem II, EC 1.10.3.9
   2 H2O, water [chloroplast] + 4 H+, proton [chloroplast] + 4 Photon [chloroplast] + 2 Plastoquinone-9 [chloroplast] + 0.00847227 prot_G00279 [chloroplast] + 0.0043989 prot_G00287 [chloroplast] + 0.00585607 prot_G00307 [chloroplast] + 0.00411388 prot_G00566 [chloroplast] + 0.00354605 prot_G00567 [chloroplast] + 0.00863284 prot_G00585 [chloroplast] + 0.00334461 prot_G00915 [chloroplast] + 0.00747528 prot_G01159 [chloroplast] + 0.0106272 prot_G01304 [chloroplast] + 0.00340117 prot_G01624 [chloroplast] + 0.0118793 prot_G01641 [chloroplast] + 0.00884852 prot_G01678 [chloroplast] + 0.0266649 prot_G01705 [chloroplast] + 0.0170967 prot_G01706 [chloroplast] + 0.00342562 prot_P56779 [chloroplast] + 0.00150243 prot_P56781 [chloroplast] + 0.0025454 prot_P56782 [chloroplast] + 0.00239724 prot_P56790 [chloroplast] + 0.00163125 prot_P60129 [chloroplast] + 0.00139477 prot_P61839 [chloroplast] + 0.00161446 prot_P62095 [chloroplast] + 0.00152104 prot_P62100 [chloroplast] + 0.00138054 prot_P62109 [chloroplast] + 0.00172321 prot_P62113 [chloroplast] → O2, oxygen [chloroplast] + 4 H+, proton [thylakoidLumen] + 2 Plastoquinol-9 [chloroplast]
   Genes: ATTaz_0_CG10050 and ATTaz_0_CG10250 and ATTaz_0_CG10360 and ATTaz_0_CG10570 and ATTaz_0_CG10990 and ATTaz_0_1G42060 and ATTaz_0_1G59500 and ATTaz_0_1G70150 and ATTaz_0_2G13910 and ATTaz_0_2G29660 and ATTaz_0_2G29860 and ATTaz_0_3G30370 and ATTaz_0_4G14310 and ATTaz_0_5G64940 and AtCg00070 and AtCg00080 and AtCg00220 and AtCg00300 and AtCg00550 and AtCg00560 and AtCg00570 and AtCg00580 and AtCg00690 and AtCg00700